Histidine metabolism in Bifidobacterium catenulatum DSM 16992
Subsystem of AGORA 1.03 Bifidobacterium catenulatum DSM 16992, a genome-scale metabolic model of Bifidobacterium catenulatum DSM 16992. It holds 11 reactions and 10 genes.

reaction | equation | compartment | EC | gene rule | PMID
ATPPRT: ATP phosphoribosyltransferase | ATP + 5-Phospho-alpha-D-ribose 1-diphosphate → Diphosphate + 1-(5-Phosphoribosyl)-ATP | cytosol | 2.4.2.17 | 566552.4.peg.611 | -
PRATPP: phosphoribosyl-ATP pyrophosphatase | H2O + 1-(5-Phosphoribosyl)-ATP → H+ + Diphosphate + 1-(5-Phosphoribosyl)-AMP | cytosol | 3.6.1.31 | 566552.4.peg.604 and 566552.4.peg.610 | -
PRAMPC: phosphoribosyl-AMP cyclohydrolase | H2O + 1-(5-Phosphoribosyl)-AMP → 1-(5-Phosphoribosyl)-5-[(5-phosphoribosylamino)methylideneamino]imidazole-4-carboxamide | cytosol | 3.5.4.19 | 566552.4.peg.604 and 566552.4.peg.610 | -
PRMICI: 1-(5-phosphoribosyl)-5-[(5-phosphoribosylamino)methylideneamino)imidazole-4-carboxamide isomerase | 1-(5-Phosphoribosyl)-5-[(5-phosphoribosylamino)methylideneamino]imidazole-4-carboxamide ⇌ 5-[(5-phospho-1-deoxyribulos-1-ylamino)methylideneamino]-1-(5-phosphoribosyl)imidazole-4-carboxamide | cytosol | 5.3.1.16 | 566552.4.peg.363 | -
IG3PS: Imidazole-glycerol-3-phosphate synthase | L-glutamine + 5-[(5-phospho-1-deoxyribulos-1-ylamino)methylideneamino]-1-(5-phosphoribosyl)imidazole-4-carboxamide → 5-Amino-1-(5-Phospho-D-ribosyl)imidazole-4-carboxamide + D-erythro-1-(Imidazol-4-yl)glycerol 3-phosphate + L-glutamate(1-) + H+ | cytosol | 2.4.2.-, 4.1.3.-, 4.3.2. | 566552.6.peg.1473 or 566552.4.peg.362 or 566552.4.peg.862 | -
IGPDH: imidazoleglycerol-phosphate dehydratase | D-erythro-1-(Imidazol-4-yl)glycerol 3-phosphate → H2O + 3-(Imidazol-4-yl)-2-oxopropyl phosphate | cytosol | 4.2.1.19 | 566552.4.peg.360 | -
HSTPTr: Histidinol-phosphate aminotransferase (EC 2.6.1.9) | 2-Oxoglutarate + L-Histidinol phosphate ⇌ L-glutamate(1-) + 3-(Imidazol-4-yl)-2-oxopropyl phosphate | cytosol | 2.6.1.9 | 566552.4.peg.359 | -
HISTP: histidinol-phosphatase | H2O + L-Histidinol phosphate → L-Histidinol + phosphate | cytosol | 3.1.3.15 | - | -
HISTD: histidinol dehydrogenase | H2O + L-Histidinol + 2 NAD+ → 3 H+ + L-histidine + 2 NADH | cytosol | 1.1.1.23 | 566552.4.peg.358 | -
HISTDOX: L-histidinol:NAD+ oxidoreductase | L-Histidinol + NAD+ ⇌ H+ + L-Histidinal + NADH | cytosol | - | 566552.4.peg.358 | -
HISTLOX: L-histidinal:NAD+ oxidoreductase | H2O + L-Histidinal + NAD+ → 2 H+ + L-histidine + NADH | cytosol | - | 566552.4.peg.358 | -